L-methionine biosynthesis I in an organism or community that the file does not name
Subsystem of IAI1 (PaulineGHG/aucomana), a genome-scale metabolic model of an organism or community that the file does not name. It holds 5 reactions and 7 genes.

reaction | equation | compartment | EC | gene rule | PMID
HOMSUCTRAN-RXN: homoserine transsuccinylase | L-homoserine + succinyl-CoA => O-succinyl-L-homoserine + CoA | cytosol | - | ECIAI1_4233 | -
O-SUCCHOMOSERLYASE-RXN: cystathionine gamma-synthase, PLP-dependent | L-cysteine + O-succinyl-L-homoserine <=> L-cystathionine + H+ + succinate | cytosol | - | ECIAI1_4148 | -
CYSTATHIONINE-BETA-LYASE-RXN: bifunctional beta-cystathionase, PLP-dependent and regulator of maltose regulon | L-cystathionine + H2O => L-homocysteine + pyruvate + ammonium | cytosol | - | (ECIAI1_1673) or (ECIAI1_3156) | -
HOMOCYSMET-RXN: 5-methyltetrahydropteroyltriglutamate- homocysteine S-methyltransferase | 5-methyltetrahydropteroyl tri-L-glutamate + L-homocysteine => tetrahydropteroyl tri-L-glutamate + L-methionine | cytosol | - | (ECIAI1_4241) or (ECIAI1_4024) | -
HOMOCYSMETB12-RXN: homocysteine-N5-methyltetrahydrofolate transmethylase, B12-dependent | L-homocysteine + a 5-methyltetrahydrofolate => L-methionine + a tetrahydrofolate | cytosol | - | (ECIAI1_4241) or (ECIAI1_4023) | -